P1_D10 (Mvgnu/glyclact): Transport, solvent extrusion
Organism: an organism or community that the file does not name
15 reactions and 9 genes.
The model file names no subsystems; reactions are grouped by the subsystem or pathway that their identifiers have in BiGG, VMH, KEGG or MetaCyc, so a group may be only a fragment of its pathway.

reaction | equation | compartment | EC | gene rule | PMID
Ampicilin  transport out via proton antiport TtgABC system  periplasmexternal | Ampicillin [periplasm] + H+ [periplasm] → Ampicillin [extracellular space] + H+ [cytosol] | several | - | (AAFPMBHG_02938 and AAFPMBHG_04375) or (AAFPMBHG_01815 and AAFPMBHG_03961 and AAFPMBHG_03962) | -
Chloramphenicol extrusion | Chloramphenicol [cytosol] + H+ [periplasm] → Chloramphenicol [extracellular space] + H+ [cytosol] | several | - | (AAFPMBHG_02938 and AAFPMBHG_04375) or (AAFPMBHG_01815 and AAFPMBHG_03961 and AAFPMBHG_03962) | -
Formaldehyde extrusion pump | Formaldehyde [cytosol] + H+ [periplasm] → Formaldehyde [extracellular space] + H+ [cytosol] | several | - | AAFPMBHG_02937 | -
Formaldehyde extrusion  pp | Formaldehyde [cytosol] + H+ [periplasm] → Formaldehyde [periplasm] + H+ [cytosol] | several | - | AAFPMBHG_02942 or AAFPMBHG_03128 | -
Indole transport out via proton antiport  cytosolexternal | H+ [periplasm] + Indole [cytosol] → H+ [cytosol] + Indole [extracellular space] | several | - | (AAFPMBHG_02938 and AAFPMBHG_04375) or (AAFPMBHG_01815 and AAFPMBHG_03961 and AAFPMBHG_03962) | -
Indole transport out via proton antiport  periplasmexternal | H+ [periplasm] + Indole [periplasm] → H+ [cytosol] + Indole [extracellular space] | several | - | (AAFPMBHG_02938 and AAFPMBHG_04375) or (AAFPMBHG_01815 and AAFPMBHG_03961 and AAFPMBHG_03962) | -
M xylene  transport out via proton antiport  cytosolexternal | H+ [periplasm] + M-Xylene [cytosol] → H+ [cytosol] + M-Xylene [extracellular space] | several | - | (AAFPMBHG_02938 and AAFPMBHG_04375) or (AAFPMBHG_01815 and AAFPMBHG_03961 and AAFPMBHG_03962) | -
M xylene transport out via proton antiport  periplasmexternal | H+ [periplasm] + M-Xylene [periplasm] → H+ [cytosol] + M-Xylene [extracellular space] | several | - | (AAFPMBHG_02938 and AAFPMBHG_04375) or (AAFPMBHG_01815 and AAFPMBHG_03961 and AAFPMBHG_03962) | -
P xylene  transport out via proton antiport  cytosolexternal | H+ [periplasm] + P-methyltoluene [cytosol] → H+ [cytosol] + P-methyltoluene [extracellular space] | several | - | (AAFPMBHG_02938 and AAFPMBHG_04375) or (AAFPMBHG_01815 and AAFPMBHG_03961 and AAFPMBHG_03962) | -
P xylene transport out via proton antiport  periplasmexternal | H+ [periplasm] + P-methyltoluene [periplasm] → H+ [cytosol] + P-methyltoluene [extracellular space] | several | - | (AAFPMBHG_02938 and AAFPMBHG_04375) or (AAFPMBHG_01815 and AAFPMBHG_03961 and AAFPMBHG_03962) | -
Toluene  transport out via proton antiport  cytosolexternal | H+ [periplasm] + Toluene [cytosol] → H+ [cytosol] + Toluene [extracellular space] | several | - | (AAFPMBHG_02938 and AAFPMBHG_04375) or (AAFPMBHG_01815 and AAFPMBHG_03961 and AAFPMBHG_03962) | -
Toluene  transport out via proton antiport  cytosolperiplasm | H+ [periplasm] + Toluene [cytosol] → H+ [cytosol] + Toluene [periplasm] | several | - | AAFPMBHG_03009 | -
Toluene transport out via proton antiport  periplasmexternal | H+ [periplasm] + Toluene [periplasm] → H+ [cytosol] + Toluene [extracellular space] | several | - | (AAFPMBHG_02938 and AAFPMBHG_04375) or (AAFPMBHG_01815 and AAFPMBHG_03961 and AAFPMBHG_03962) | -
Tetracycline transport via TtgABC  system | H+ [periplasm] + Tetracycline [cytosol] → H+ [cytosol] + Tetracycline [extracellular space] | several | - | (AAFPMBHG_02938 and AAFPMBHG_04375) or (AAFPMBHG_01815 and AAFPMBHG_03961 and AAFPMBHG_03962) | -
Tetracycline Efflux  MSF | H+ [periplasm] + Tetracycline [cytosol] → H+ [cytosol] + Tetracycline [periplasm] | several | - | AAFPMBHG_03009 | -